MEint4252_SEED_model (celawson87/reverseEcology): Terpenoid backbone biosynthesis
Organism: an organism or community that the file does not name
7 reactions and 5 genes.
The model file names no subsystems; reactions are grouped by the subsystem or pathway that their identifiers have in BiGG, VMH, KEGG or MetaCyc, so a group may be only a fragment of its pathway.

reaction | equation | compartment | EC | gene rule | PMID
2-Phospho-4-(cytidine 5'-diphospho)-2-C-methyl-D-erythritol | 2-phospho-4--cytidine5-diphospho-2-C-methyl-D-erythritol ⇌ 2-C-methyl-D-erythritol2-4-cyclodiphosphate + CMP | cytosol_0 | 4.6.1.12 | kb|g.261699.CDS.710 | -
isopentenyl-diphosphate:NAD(P)+ oxidoreductase | H+ + 1-Hydroxy-2-methyl-2-butenyl 4-diphosphate + NADPH → Isopentenyldiphosphate + NADP + H2O | cytosol_0 | 1.17.1.2 | kb|g.261699.CDS.628 | -
di-trans,poly-cis-Decaprenyl-diphosphate:isopentenyl-diphosphate | 7 Isopentenyldiphosphate + trans,trans,cis-Geranylgeranyl diphosphate → Bactoprenyl diphosphate + 7 PPi | cytosol_0 | 2.5.1.31 | kb|g.261699.CDS.663 or kb|g.261699.CDS.434 | -
dimethyallyl diphosphate:NADP+ oxidoreductase | H+ + 1-Hydroxy-2-methyl-2-butenyl 4-diphosphate + NADPH → NADP + H2O + DMAPP | cytosol_0 | 1.17.1.2 | kb|g.261699.CDS.628 | -
1-Deoxy-D-xylulose-5-phosphate isomeroreductase | NADP + 2-C-methyl-D-erythritol4-phosphate ⇌ H+ + 1-deoxy-D-xylulose5-phosphate + NADPH | cytosol_0 | 1.1.1.267 | kb|g.261699.CDS.2 | -
1-hydroxy-2-methyl-2-(E)-butenyl 4-diphosphate reductase (ipdp) | H+ + NADH + 1-Hydroxy-2-methyl-2-butenyl 4-diphosphate → Isopentenyldiphosphate + H2O + NAD | cytosol_0 | 1.17.1.2 | kb|g.261699.CDS.628 | -
1-hydroxy-2-methyl-2-(E)-butenyl 4-diphosphate reductase (dmpp) | H+ + NADH + 1-Hydroxy-2-methyl-2-butenyl 4-diphosphate → H2O + NAD + DMAPP | cytosol_0 | 1.17.1.2 | kb|g.261699.CDS.628 | -